ATP-driven transport in an organism or community that the file does not name
Subsystem of NP_bin_15_pep (JianfengLiu1/Biohydrogen_GEMs_iMeta), a genome-scale metabolic model of an organism or community that the file does not name. It holds 10 reactions and 7 genes.
The model file names no subsystems; reactions are grouped by the subsystem or pathway that their identifiers have in BiGG, VMH, KEGG or MetaCyc, so a group may be only a fragment of its pathway.

1. L-arginine transport via ABC system (ARGabc), EC 3.6.3.21
   L-Arginine [extracellular space] + ATP [cytosol] + H2O [cytosol] -> ADP [cytosol] + L-Arginine [cytosol] + H+ [cytosol] + Phosphate [cytosol]
   Genes: NP_bin_15_GM000171 or NP_bin_15_GM000172 or NP_bin_15_GM001342 or NP_bin_15_GM001343 or (NP_bin_15_GM001341 and NP_bin_15_GM001343)

2. L-asparagine transport via ABC system (ASNabc)
   L-Asparagine [extracellular space] + ATP [cytosol] + H2O [cytosol] -> ADP [cytosol] + L-Asparagine [cytosol] + H+ [cytosol] + Phosphate [cytosol]
   Genes: NP_bin_15_GM000171 or NP_bin_15_GM000172 or NP_bin_15_GM001342 or NP_bin_15_GM001343

3. Glycine transport via ABC system (GLYabc)
   ATP [cytosol] + Glycine [extracellular space] + H2O [cytosol] -> ADP [cytosol] + Glycine [cytosol] + H+ [cytosol] + Phosphate [cytosol]
   Genes: NP_bin_15_GM000171 or NP_bin_15_GM000172 or NP_bin_15_GM001342 or NP_bin_15_GM001343

4. L-lysine transport via ABC system (LYSabc), EC 3.6.3.21
   ATP [cytosol] + H2O [cytosol] + L-Lysine [extracellular space] -> ADP [cytosol] + H+ [cytosol] + L-Lysine [cytosol] + Phosphate [cytosol]
   Genes: NP_bin_15_GM000171 or NP_bin_15_GM000172 or NP_bin_15_GM001342 or NP_bin_15_GM001343

5. NAabc
   ATP [cytosol] + H2O [cytosol] + Sodium [extracellular space] -> ADP [cytosol] + H+ [cytosol] + Sodium [cytosol] + Phosphate [cytosol]
   Genes: NP_bin_15_GM000739 or NP_bin_15_GM001211

6. PHEabc
   ATP [cytosol] + H2O [cytosol] + L-Phenylalanine [extracellular space] -> ADP [cytosol] + H+ [cytosol] + L-Phenylalanine [cytosol] + Phosphate [cytosol]
   Genes: NP_bin_15_GM000171 or NP_bin_15_GM000172 or NP_bin_15_GM001342 or NP_bin_15_GM001343

7. L-serine transport via ABC system (SERabc)
   ATP [cytosol] + H2O [cytosol] + L-Serine [extracellular space] -> ADP [cytosol] + H+ [cytosol] + Phosphate [cytosol] + L-Serine [cytosol]
   Genes: NP_bin_15_GM000171 or NP_bin_15_GM000172 or NP_bin_15_GM001342 or NP_bin_15_GM001343

8. L-threonine transport via ABC system (THRabc)
   ATP [cytosol] + H2O [cytosol] + L-Threonine [extracellular space] -> ADP [cytosol] + H+ [cytosol] + Phosphate [cytosol] + L-Threonine [cytosol]
   Genes: NP_bin_15_GM000171 or NP_bin_15_GM000172 or NP_bin_15_GM001342 or NP_bin_15_GM001343

9. TRPabc
   ATP [cytosol] + H2O [cytosol] + L-Tryptophan [extracellular space] -> ADP [cytosol] + H+ [cytosol] + Phosphate [cytosol] + L-Tryptophan [cytosol]
   Genes: NP_bin_15_GM000171 or NP_bin_15_GM000172 or NP_bin_15_GM001342 or NP_bin_15_GM001343

10. TYRabc
   ATP [cytosol] + H2O [cytosol] + L-Tyrosine [extracellular space] -> ADP [cytosol] + H+ [cytosol] + Phosphate [cytosol] + L-Tyrosine [cytosol]
   Genes: NP_bin_15_GM000171 or NP_bin_15_GM000172 or NP_bin_15_GM001342 or NP_bin_15_GM001343

Genes: NP_bin_15_GM000171, NP_bin_15_GM000172, NP_bin_15_GM001342, NP_bin_15_GM001343, NP_bin_15_GM001341, NP_bin_15_GM000739, NP_bin_15_GM001211